One subsystem of 378_genome (pavan-kumar-s/community_modelling), a genome-scale metabolic model of an organism or community that the file does not name: 30 reactions and 3 genes.

reaction | equation | compartment | EC | gene rule | PMID
NAD+ phosphohydrolase | H2O + NAD -> 2 H+ + AMP + Nicotinamide ribonucleotide | cytosol | 3.6.1.9, 3.6.1.19 | NODE_2_978505_978936 or NODE_3_64953_64375 | -
Nicotinamide ribonucleotide phosphohydrolase | H2O + Nicotinamide ribonucleotide -> Phosphate + N-Ribosylnicotinamide | cytosol | 3.1.3.5 | NODE_2_276011_276775 | -
FAD nucleotidohydrolase | H2O + FAD -> 2 H+ + AMP + FMN | cytosol | 3.6.1.9, 3.6.1.19 | NODE_2_978505_978936 or NODE_3_64953_64375 | -
Adenosine 5'-monophosphate phosphohydrolase | H2O + AMP -> Phosphate + Adenosine | cytosol | 3.1.3.5 | NODE_2_276011_276775 | -
UDP-glucose glucophosphohydrolase | H2O + UDP-glucose -> 2 H+ + UMP + Glucose-1-phosphate | cytosol | 3.6.1.9, 3.6.1.19 | NODE_2_978505_978936 or NODE_3_64953_64375 | -
Uridine 5'-monophosphate phosphohydrolase | H2O + UMP -> Phosphate + Uridine | cytosol | 3.1.3.5 | NODE_2_276011_276775 | -
GTP diphosphohydrolase (diphosphate-forming) | H2O + GTP -> 2 H+ + PPi + GMP | cytosol | 3.6.1.9, 3.6.1.19 | NODE_2_978505_978936 or NODE_3_64953_64375 | -
Guanosine 5'-monophosphate phosphohydrolase | H2O + GMP -> Phosphate + Guanosine | cytosol | 3.1.3.5 | NODE_2_276011_276775 | -
3'-phosphoadenylyl-sulfate sulfohydrolase | H2O + 3-phosphoadenylylsulfate -> 2 H+ + Adenosine 3-5-bisphosphate + Sulfate | cytosol | 3.6.1.9, 3.6.1.19 | NODE_2_978505_978936 or NODE_3_64953_64375 | -
Cytidine-5'-monophosphate phosphohydrolase | H2O + CMP -> Phosphate + Cytidine | cytosol | 3.1.3.5 | NODE_2_276011_276775 | -
Uridine triphosphate pyrophosphohydrolase | H2O + UTP -> 2 H+ + PPi + UMP | cytosol | 3.6.1.9, 3.6.1.19 | NODE_2_978505_978936 or NODE_3_64953_64375 | -
Inosine 5'-triphosphate pyrophosphohydrolase | H2O + ITP -> 2 H+ + PPi + IMP | cytosol | 3.6.1.9, 3.6.1.19 | NODE_2_978505_978936 or NODE_3_64953_64375 | -
Inosine 5'-monophosphate phosphohydrolase | H2O + IMP -> Phosphate + Inosine | cytosol | 3.1.3.5 | NODE_2_276011_276775 | -
Thymidylate 5'-phosphohydrolase | H2O + dTMP -> Phosphate + Thymidine | cytosol | 3.1.3.5 | NODE_2_276011_276775 | -
2'-Deoxycytidine 5'-monophosphate phosphohydrolase | H2O + dCMP -> Phosphate + Deoxycytidine | cytosol | 3.1.3.5 | NODE_2_276011_276775 | -
2'-Deoxyguanosine 5'-triphosphate diphosphohydrolase | H2O + dGTP -> 2 H+ + PPi + dGMP | cytosol | 3.6.1.9, 3.6.1.19 | NODE_2_978505_978936 or NODE_3_64953_64375 | -
2'-Deoxyguanosine 5'-monophosphate phosphohydrolase | H2O + dGMP -> Phosphate + Deoxyguanosine | cytosol | 3.1.3.5 | NODE_2_276011_276775 | -
2'-Deoxyadenosine 5'-monophosphate phosphohydrolase | H2O + dAMP -> Phosphate + Deoxyadenosine | cytosol | 3.1.3.5 | NODE_2_276011_276775 | -
dUTP nucleotidohydrolase | H2O + dUTP -> 2 H+ + PPi + dUMP | cytosol | 3.6.1.9, 3.6.1.19 | NODE_2_978505_978936 or NODE_3_64953_64375 | -
2'-Deoxyuridine 5'-monophosphate phosphohydrolase | H2O + dUMP -> Phosphate + Deoxyuridine | cytosol | 3.1.3.5 | NODE_2_276011_276775 | -
XTP pyrophosphohydrolase | H2O + XTP -> 2 H+ + PPi + XMP | cytosol | 3.6.1.9, 3.6.1.19 | NODE_2_978505_978936 or NODE_3_64953_64375 | -
Xanthosine 5'-phosphate phosphohydrolase | H2O + XMP -> Phosphate + Xanthosine | cytosol | 3.1.3.5 | NODE_2_276011_276775 | -
Deamino-NAD+ nucleotidohydrolase | H2O + Deamido-NAD -> 2 H+ + AMP + Nicotinate ribonucleotide | cytosol | 3.6.1.9, 3.6.1.19 | NODE_2_978505_978936 or NODE_3_64953_64375 | -
Nicotinate D-ribonucleotide phosphohydrolase | H2O + Nicotinate ribonucleotide -> Phosphate + Nicotinate D-ribonucleoside | cytosol | 3.1.3.5 | NODE_2_276011_276775 | -
Dephospho-CoA nucleotidohydrolase | H2O + Dephospho-CoA -> 2 H+ + AMP + Phosphopantetheine | cytosol | 3.6.1.9, 3.6.1.19 | NODE_2_978505_978936 or NODE_3_64953_64375 | -
2'-Deoxyinosine-5'-triphosphate pyrophosphohydrolase | H2O + dITP -> 2 H+ + PPi + dIMP | cytosol | 3.6.1.9, 3.6.1.19 | NODE_2_978505_978936 or NODE_3_64953_64375 | -
5'-nucleotidase (dIMP) | H2O + dIMP -> Phosphate + Deoxyinosine | cytosol | 3.1.3.5 | NODE_2_276011_276775 | -
5'-ribonucleotide phosphohydrolase | H2O + 5'-Ribonucleotide -> H+ + Phosphate + Ribonucleoside | cytosol | 3.1.3.5 | NODE_2_276011_276775 | -
Dinucleotide nucleotidohydrolase | H2O + Dinucleotide -> 2 Mononucleotide | cytosol | 3.6.1.9, 3.6.1.19 | NODE_2_978505_978936 or NODE_3_64953_64375 | -
inosine triphosphate pyrophosphatase | H2O + 6-Thioinosine-5'-triphosphate -> H+ + PPi + 6-Thioinosine 5'-monophosphate | cytosol | 3.6.1.9, 3.6.1.19 | NODE_2_978505_978936 or NODE_3_64953_64375 | -

Subsystem: tunicamycin biosynthesis